Stanieria-Cyanosphaera (paromita98/RECONSTRUCTION-OF-GENOME-SCALE-METABOLIC-MODEL): pyrimidine deoxyribonucleotides de novo biosynthesis II
Organism: Stanieria cyanosphaera
29 reactions and 1 gene.

- H2O + NAD → 2 H+ + AMP + Nicotinamide ribonucleotide in the cytosol. NAD+ phosphohydrolase (EC 3.6.1.9, 3.6.1.19), no gene assigned.
- ATP + 2'-Deoxy-5-hydroxymethylcytidine-5'-diphosphate ⇌ ADP + 2'-Deoxy-5-hydroxymethylcytidine-5'-triphosphate in the cytosol. ATP:2'-deoxy-5-hydroxymethylcytidine-5'-diphosphate phosphotransferase (EC 2.7.4.6), no gene assigned.
- ATP + UDP ⇌ ADP + UTP in the cytosol. ATP:UDP phosphotransferase (EC 2.7.4.6), no gene assigned.
- H2O + UTP → PPi + 2 H+ + UMP in the cytosol. Uridine triphosphate pyrophosphohydrolase (EC 3.6.1.9, 3.6.1.19), no gene assigned.
- H2O + FAD → 2 H+ + AMP + FMN in the cytosol. FAD nucleotidohydrolase (EC 3.6.1.9, 3.6.1.19), no gene assigned.
- H2O + UDP-glucose → 2 H+ + UMP + Glucose-1-phosphate in the cytosol. UDP-glucose glucophosphohydrolase (EC 3.6.1.9, 3.6.1.19), no gene assigned.
- ATP + GDP ⇌ ADP + GTP in the cytosol. ATP:GDP phosphotransferase (EC 2.7.4.6), no gene assigned.
- ATP + NDP ⇌ ADP + NTP in the cytosol. ATP:nucleoside-diphosphate phosphotransferase (EC 2.7.4.6), no gene assigned.
- H2O + GTP → PPi + 2 H+ + GMP in the cytosol. GTP diphosphohydrolase (diphosphate-forming) (EC 3.6.1.9, 3.6.1.19), no gene assigned.
- H2O + 3-phosphoadenylylsulfate → 2 H+ + Adenosine 3-5-bisphosphate + Sulfate in the cytosol. 3'-phosphoadenylyl-sulfate sulfohydrolase (EC 3.6.1.9, 3.6.1.19), no gene assigned.
- ATP + CDP ⇌ ADP + CTP in the cytosol. ATP:CDP phosphotransferase (EC 2.7.4.6), no gene assigned.
- ATP + IDP ⇌ ADP + ITP in the cytosol. ATP:IDP phosphotransferase (EC 2.7.4.6), no gene assigned.
- H2O + ITP → PPi + 2 H+ + IMP in the cytosol. Inosine 5'-triphosphate pyrophosphohydrolase (EC 3.6.1.9, 3.6.1.19), no gene assigned.
- ATP + dADP ⇌ ADP + dATP in the cytosol. ATP:dADP phosphotransferase (EC 2.7.4.6), no gene assigned.
- ATP + dGDP ⇌ ADP + dGTP in the cytosol. ATP:dGDP phosphotransferase (EC 2.7.4.6), no gene assigned.
- H2O + dGTP → PPi + 2 H+ + dGMP in the cytosol. 2'-Deoxyguanosine 5'-triphosphate diphosphohydrolase (EC 3.6.1.9, 3.6.1.19), no gene assigned.
- H+ + ATP + dTMP ⇌ ADP + dTDP in the cytosol. ATP:dTMP phosphotransferase (EC 2.7.4.12, 2.7.4.13, 2.7.4.9), encoded by NC_019748_1_4152426_4151839.
- ATP + dTDP ⇌ ADP + TTP in the cytosol. ATP:dTDP phosphotransferase (EC 2.7.4.6), no gene assigned.
- ATP + dCDP ⇌ ADP + dCTP in the cytosol. ATP:dCDP phosphotransferase (EC 2.7.4.6), no gene assigned.
- H2O + XTP → PPi + 2 H+ + XMP in the cytosol. XTP pyrophosphohydrolase (EC 3.6.1.9, 3.6.1.19), no gene assigned.
- H2O + Deamido-NAD → 2 H+ + AMP + Nicotinate ribonucleotide in the cytosol. Deamino-NAD+ nucleotidohydrolase (EC 3.6.1.9, 3.6.1.19), no gene assigned.
- H2O + Dephospho-CoA → 2 H+ + AMP + Phosphopantetheine in the cytosol. Dephospho-CoA nucleotidohydrolase (EC 3.6.1.9, 3.6.1.19), no gene assigned.
- ATP + dIDP ⇌ ADP + dITP in the cytosol. ATP:dIDP phosphotransferase (EC 2.7.4.6), no gene assigned.
- H2O + dITP → PPi + 2 H+ + dIMP in the cytosol. 2'-Deoxyinosine-5'-triphosphate pyrophosphohydrolase (EC 3.6.1.9, 3.6.1.19), no gene assigned.
- H2O + Dinucleotide → 2 Mononucleotide in the cytosol. Dinucleotide nucleotidohydrolase (EC 3.6.1.9, 3.6.1.19), no gene assigned.
- H2O + 6-Thioinosine-5'-triphosphate → PPi + H+ + 6-Thioinosine 5'-monophosphate in the cytosol. inosine triphosphate pyrophosphatase (EC 3.6.1.9, 3.6.1.19), no gene assigned.
- H+ + ATP + dUMP ⇌ ADP + dUDP in the cytosol. ATP:dUMP phosphotransferase (EC 2.7.4.12, 2.7.4.13, 2.7.4.9), encoded by NC_019748_1_4152426_4151839.
- ATP + dUDP ⇌ ADP + dUTP in the cytosol. ATP:dUDP phosphotransferase (EC 2.7.4.6), no gene assigned.
- H2O + dUTP → PPi + 2 H+ + dUMP in the cytosol. dUTP nucleotidohydrolase (EC 3.6.1.9, 3.6.1.19), no gene assigned.